One subsystem of iHeri (maureencarey/paradigm), a genome-scale metabolic model of an organism or community that the file does not name: 5 reactions and 4 genes.
The model file names no subsystems; reactions are grouped by the subsystem or pathway that their identifiers have in BiGG, VMH, KEGG or MetaCyc, so a group may be only a fragment of its pathway.

1. Nucleoside-diphosphate kinase (ATP dIDP), EC 2.7.4.6
   ATP + DIDP; 2'-deoxyinosine-5'-diphosphate(3-) => ADP + DITP(4-)  (cytoplasm)

2. Nucleoside-diphosphatase (IDP), extracellular, EC 3.6.1.64, 3.6.1.6, 3.6.1.5
   H2O + IDP => H+ + IMP + Phosphate  (extracellular)
   Genes: A0H76_1232 or A0H76_1689

3. IDP-apyrase, EC 3.6.1.64, 3.6.1.6, 3.6.1.5
   H2O + IDP => H+ + IMP + Phosphate  (cytoplasm)
   Genes: A0H76_1232 or A0H76_1689

4. Dinucleosidetriphosphatase, EC 3.6.1.29
   P1,P3-Bis(5'-adenosyl) triphosphate + H2O => ADP + AMP + 2 H+  (cytoplasm)
   Genes: A0H76_180

5. Adenosine monophosphate deaminase, EC 3.5.4.6, 3.5.4.17
   AMP + H2O + H+ => IMP + Ammonium  (cytoplasm)
   Genes: A0H76_2355

Subsystem: Nucleotides